Bacterial secretion system - Helicobacter cetorum MIT 99-5656
KEGG pathway hcm03070
Organism: Helicobacter cetorum MIT 99-5656 (Prokaryotes > Bacteria > Campylobacterota > Helicobacter)
Genes are placed on KEGG's reference pathway by orthology. The organism may not use every step.
Class: Environmental Information Processing > Membrane transport

[Genes]
* secD (HCD_03875): preprotein translocase subunit SecD [K03072]
* secF (HCD_03870): preprotein translocase subunit SecF [K03074]
* secE (HCD_02900): preprotein translocase subunit SecE [K03073]
* secG (HCD_00385): preprotein translocase subunit SecG [K03075]
* secY (HCD_03980): preprotein translocase subunit SecY [K03076]
* yajC (HCD_03880): preprotein translocase subunit YajC [K03210]
* HCD_00815: membrane protein insertase [K03217]
* HCD_05560: preprotein translocase subunit SecA [K03070; EC 7.4.2.8]
* HCD_06925: signal recognition particle-docking protein FtsY [K03110]
* HCD_07870: signal recognition particle protein [K03106; EC 3.6.5.4]
* HCD_02190: Sec-independent protein translocase protein tatA/E-like protein [K03116]
* HCD_06295: sec-independent translocase [K03117]
* HCD_06300: Sec-independent protein translocase protein tatC-like protein [K03118]
* HCD_01900: vacuolating cytotoxin [K11028]
* HCD_01865: vacuolating cytotoxin [K11028]
* HCD_01870: vacuolating cytotoxin [K11028]
* HCD_01875: vacuolating cytotoxin [K11028]
* HCD_07660: Type IV secretion system protein virB8 [K03203]
* HCD_00700: virB11 protein [K03196; EC 7.4.2.8]
* HCD_07640: type IV secretion system protein VirB11 [K03196; EC 7.4.2.8]
* HCD_08335: conjugal transfer protein TraG [K03205; EC 7.4.2.8]
* HCD_07585: VirD4 coupling protein [K03205; EC 7.4.2.8]
